A KEGG organism pathway
Organism: Serratia sp. MYb239 (Prokaryotes > Bacteria > Enterobacteria > Serratia)
Projected from a reference pathway through KEGG orthologs, so not all of it need apply to this organism.

## Reaction sequence 1 (genes listed for only part of it)
Step 1: L-Glutamate => 4-Aminobutanoate. Reaction R00261. No gene is listed for this step.
Step 2: 4-Aminobutanoate <=> Succinate semialdehyde. 4-Aminobutanoate + 2-Oxoglutarate <=> Succinate semialdehyde + L-Glutamate (R01648, EC 2.6.1.19). Catalysed by 4-aminobutyrate aminotransferase: CLM71_20760.
Step 3: Succinate semialdehyde => Succinate. Succinate semialdehyde + NAD+ + H2O <=> Succinate + NADH + H+ (R00713, EC 1.2.1.16). Catalysed by succinate-semialdehyde dehydrogenase / glutarate-semialdehyde dehydrogenase: CLM71_11590, gabD (CLM71_20755). Alternatively: Succinate semialdehyde + NADP+ + H2O <=> Succinate + NADPH + H+ (R00714, EC 1.2.1.16, 1.2.1.79). Catalysed by succinate-semialdehyde dehydrogenase / glutarate-semialdehyde dehydrogenase: CLM71_11590, gabD.

## Further reactions
- L-Glutamate <=> Ammonia + 2-Oxoglutarate. L-Glutamate + NAD+ + H2O <=> 2-Oxoglutarate + Ammonia + NADH + H+ (R00243, EC 1.4.1.3). Catalysed by glutamate dehydrogenase (NAD(P)+): CLM71_05035.
- L-Glutamate <=> Ammonia + 2-Oxoglutarate. L-Glutamate + NADP+ + H2O <=> 2-Oxoglutarate + Ammonia + NADPH + H+ (R00248, EC 1.4.1.13, 1.4.1.3, 1.4.1.4). Catalysed by glutamate dehydrogenase (NAD(P)+): CLM71_05035; glutamate dehydrogenase (NADP+): CLM71_22635; glutamate synthase (NADPH) large chain: CLM71_20990; glutamate synthase (NADPH) small chain: CLM71_20995.
- L-Glutamine + 2-Oxoglutarate => L-Glutamate. 2 L-Glutamate + NADP+ <=> L-Glutamine + 2-Oxoglutarate + NADPH + H+ (R00114, EC 1.4.1.13). Catalysed by glutamate synthase (NADPH) large chain: CLM71_20990; glutamate synthase (NADPH) small chain: CLM71_20995.
- L-Glutamate => L-Glutamine. ATP + L-Glutamate + Ammonia <=> ADP + Orthophosphate + L-Glutamine (R00253, EC 6.3.1.2). Catalysed by glutamine synthetase: glnA (CLM71_23395).
- L-Glutamine => Ammonia + L-Glutamate. L-Glutamine + H2O <=> L-Glutamate + Ammonia (R00256, EC 3.5.1.2, 6.3.5.5). Catalysed by glutaminase: CLM71_19700; carbamoyl-phosphate synthase large subunit: carB (CLM71_03200); carbamoyl-phosphate synthase small subunit: CLM71_03195.
- L-Glutamine => Carbamoyl phosphate. 2 ATP + L-Glutamine + HCO3- + H2O <=> 2 ADP + Orthophosphate + L-Glutamate + Carbamoyl phosphate (R00575, EC 6.3.5.5). Catalysed by carbamoyl-phosphate synthase large subunit: carB; carbamoyl-phosphate synthase small subunit: CLM71_03195.
- 2-Oxoglutaramate => 2-Oxoglutarate. 2-Oxoglutaramate + H2O <=> 2-Oxoglutarate + Ammonia (R00269, EC 3.5.1.3). Catalysed by omega-amidase: CLM71_04320.
- L-Glutamine => D-Glucosamine 6-phosphate. L-Glutamine + D-Fructose 6-phosphate <=> L-Glutamate + D-Glucosamine 6-phosphate (R00768, EC 2.6.1.16). Catalysed by glutamine---fructose-6-phosphate transaminase (isomerizing): glmS (CLM71_23625).
- L-Glutamine => 5-Phosphoribosylamine. 5-Phosphoribosylamine + Diphosphate + L-Glutamate <=> L-Glutamine + 5-Phospho-alpha-D-ribose 1-diphosphate + H2O (R01072, EC 2.4.2.14). Catalysed by amidophosphoribosyltransferase: CLM71_16515.
- (S)-1-Pyrroline-5-carboxylate <=> L-Glutamate. (S)-1-Pyrroline-5-carboxylate + NAD+ + 2 H2O <=> L-Glutamate + NADH + H+ (R00707, EC 1.2.1.88). Catalysed by RHH-type transcriptional regulator, proline utilization regulon repressor / proline dehydrogenase / delta 1-pyrroline-5-carboxylate dehydrogenase: putA (CLM71_13935).
- (S)-1-Pyrroline-5-carboxylate <=> L-Glutamate. (S)-1-Pyrroline-5-carboxylate + NADP+ + 2 H2O <=> L-Glutamate + NADPH + H+ (R00708, EC 1.2.1.88). Catalysed by RHH-type transcriptional regulator, proline utilization regulon repressor / proline dehydrogenase / delta 1-pyrroline-5-carboxylate dehydrogenase: putA.
- L-Alanine <=> Pyruvate. L-Alanine + 2-Oxoglutarate <=> Pyruvate + L-Glutamate (R00258, EC 2.6.1.2). Catalysed by alanine-synthesizing transaminase: CLM71_16390.
- 2-Oxosuccinamate => Oxaloacetate. 2-Oxosuccinamate + H2O <=> Oxaloacetate + Ammonia (R00348, EC 3.5.1.3). Catalysed by omega-amidase: CLM71_04320.
- L-Aspartate <=> Oxaloacetate. L-Aspartate + 2-Oxoglutarate <=> Oxaloacetate + L-Glutamate (R00355, EC 2.6.1.1). Catalysed by aspartate aminotransferase: CLM71_20240; aspartate aminotransferase: CLM71_07950.
- L-Aspartate => Oxaloacetate. L-Aspartate + H2O + Oxygen <=> Oxaloacetate + Ammonia + Hydrogen peroxide (R00357, EC 1.4.3.16). Catalysed by L-aspartate oxidase: CLM71_18050.
- L-Aspartate => L-Asparagine. ATP + L-Aspartate + Ammonia <=> AMP + Diphosphate + L-Asparagine (R00483, EC 6.3.1.1). Catalysed by aspartate--ammonia ligase: CLM71_23550.
- L-Asparagine => L-Aspartate. L-Asparagine + H2O <=> L-Aspartate + Ammonia (R00485, EC 3.5.1.1). Catalysed by L-asparaginase: CLM71_07835, CLM71_12845; L-asparaginase / beta-aspartyl-peptidase: CLM71_07110.
- L-Aspartate => Fumarate. L-Aspartate <=> Fumarate + Ammonia (R00490, EC 4.3.1.1). Catalysed by aspartate ammonia-lyase: aspA (CLM71_01580).
- L-Aspartate <=> L-Asparagine. ATP + L-Aspartate + L-Glutamine + H2O <=> AMP + Diphosphate + L-Asparagine + L-Glutamate (R00578, EC 6.3.5.4). Catalysed by asparagine synthase (glutamine-hydrolysing): asnB (CLM71_05570).
- L-Aspartate => N6-(1,2-Dicarboxyethyl)-AMP. GTP + IMP + L-Aspartate <=> GDP + Orthophosphate + N6-(1,2-Dicarboxyethyl)-AMP (R01135, EC 6.3.4.4). Catalysed by adenylosuccinate synthase: CLM71_01745.
- N6-(1,2-Dicarboxyethyl)-AMP => Fumarate. N6-(1,2-Dicarboxyethyl)-AMP <=> Fumarate + AMP (R01083, EC 4.3.2.2). Catalysed by adenylosuccinate lyase: CLM71_09275.
- L-Aspartate => N-Carbamoyl-L-aspartate. Carbamoyl phosphate + L-Aspartate <=> Orthophosphate + N-Carbamoyl-L-aspartate (R01397, EC 2.1.3.2). Catalysed by aspartate carbamoyltransferase catalytic subunit: CLM71_02290; aspartate carbamoyltransferase regulatory subunit: CLM71_02285.
- L-Aspartate => N-(L-Arginino)succinate. ATP + L-Citrulline + L-Aspartate <=> AMP + Diphosphate + N-(L-Arginino)succinate (R01954, EC 6.3.4.5). Catalysed by argininosuccinate synthase: CLM71_22910.
- N-(L-Arginino)succinate => Fumarate. N-(L-Arginino)succinate <=> Fumarate + L-Arginine (R01086, EC 4.3.2.1). Catalysed by argininosuccinate lyase: CLM71_22905.

This pathway is Alanine, aspartate and glutamate metabolism - Serratia sp. MYb239.
KEGG pathway serm00250
Class: Metabolism > Amino acid metabolism
